Aminobenzoate degradation in Lactiplantibacillus plantarum
Subsystem of Lactobacillus plantarum strain RI-147 (Tjmoutinho/Lactobacillus), a genome-scale metabolic model of Lactiplantibacillus plantarum. It holds 3 reactions and 2 genes.
The model file names no subsystems; reactions are grouped by the subsystem or pathway that their identifiers have in BiGG, VMH, KEGG or MetaCyc, so a group may be only a fragment of its pathway.

1. Acylamide aminohydrolase, EC 3.5.1.4
   H2O + Benzamide -> NH3 + Benzoate  (cytosol)
   Genes: 1590_._379_._peg_._1493

2. rxn03721, EC 3.1.8.1
   H2O + DNTP <-> H+ + PNP + DETP  (cytosol)
   Genes: 1590_._379_._peg_._2868

3. rxn03837, EC 3.1.8.1
   H2O + Paraoxon <-> H+ + PNP + Diethylphosphoric acid  (cytosol)
   Genes: 1590_._379_._peg_._2868